# Biosynthesis of cofactors - Fusobacterium animalis 4_8
KEGG pathway fus01240
Organism: Fusobacterium animalis 4_8 (Prokaryotes > Bacteria > Fusobacteriota > Fusobacterium)
Derived from the reference map by orthology, which does not show that the pathway is active here.
Only part of this genome's gene assignments is listed here.
Class: Pathway map

[Biotin biosynthesis, pimeloyl-ACP/CoA => biotin (module M00123, complete in this genome)]
(1) Pimeloyl-[acyl-carrier protein] => 8-Amino-7-oxononanoate. Pimeloyl-[acyl-carrier protein] + L-Alanine <=> 8-Amino-7-oxononanoate + Acyl-carrier protein + CO2 (R10124, EC 2.3.1.47). Catalysed by 8-amino-7-oxononanoate synthase: HMPREF0409_00598.
(2) New starting compound: Pimeloyl-CoA => 8-Amino-7-oxononanoate. Pimeloyl-CoA + L-Alanine <=> 8-Amino-7-oxononanoate + CoA + CO2 (R03210, EC 2.3.1.47). Catalysed by 8-amino-7-oxononanoate synthase: HMPREF0409_00598.
(3) 8-Amino-7-oxononanoate => 7,8-Diaminononanoate. S-Adenosyl-L-methionine + 8-Amino-7-oxononanoate <=> S-Adenosyl-4-methylthio-2-oxobutanoate + 7,8-Diaminononanoate (R03231, EC 2.6.1.62). Catalysed by adenosylmethionine---8-amino-7-oxononanoate aminotransferase: HMPREF0409_00726.
(4) 7,8-Diaminononanoate => Dethiobiotin. Reaction R03182.
(5) Dethiobiotin => Biotin. Dethiobiotin + Sulfur donor + 2 S-Adenosyl-L-methionine + 2 e- + 2 H+ <=> Biotin + 2 L-Methionine + 2 5'-Deoxyadenosine (R01078, EC 2.8.1.6). Catalysed by biotin synthase: HMPREF0409_00724.

[Further reactions]
Uroporphyrinogen III => Precorrin 2. 2 S-Adenosyl-L-methionine + Uroporphyrinogen III <=> 2 S-Adenosyl-L-homocysteine + Precorrin 2 (R03194, EC 2.1.1.107). Catalysed by uroporphyrinogen III methyltransferase / synthase: HMPREF0409_00496.
Cobalt-precorrin 5A => Cobalt-precorrin 5B. Cobalt-precorrin 5A + H2O <=> Cobalt-precorrin 5B + Acetaldehyde (R07772, EC 3.7.1.12). Catalysed by cobalt-precorrin 5A hydrolase: HMPREF0409_00671.
Cobyrinate => Cob(II)yrinate a,c diamide. Cobyrinate + 2 L-Glutamine + 2 ATP + 2 H2O <=> Cob(II)yrinate a,c diamide + 2 L-Glutamate + 2 ADP + 2 Orthophosphate (R05815, EC 6.3.5.11). Catalysed by cobyrinic acid a,c-diamide synthase: HMPREF0409_00695.
Hydrogenobyrinate => Hydrogenobyrinate a,c diamide. Hydrogenobyrinate + 2 L-Glutamine + 2 ATP + 2 H2O <=> Hydrogenobyrinate a,c diamide + 2 Orthophosphate + 2 L-Glutamate + 2 ADP (R05224, EC 6.3.5.9). Catalysed by cobyrinic acid a,c-diamide synthase: HMPREF0409_00695.
5-Aminolevulinate => Porphobilinogen. 2 5-Aminolevulinate <=> Porphobilinogen + 2 H2O (R00036, EC 4.2.1.24). Catalysed by porphobilinogen synthase: HMPREF0409_00168.
Hydroxymethylbilane => Uroporphyrinogen III. Hydroxymethylbilane <=> Uroporphyrinogen III + H2O (R03165, EC 4.2.1.75). Catalysed by uroporphyrinogen III methyltransferase / synthase: HMPREF0409_00496.
Malonyl-[acyl-carrier protein] => Malonyl-[acp] methyl ester. S-Adenosyl-L-methionine + Malonyl-[acyl-carrier protein] <=> S-Adenosyl-L-homocysteine + Malonyl-[acp] methyl ester (R09543, EC 2.1.1.197). Catalysed by malonyl-CoA O-methyltransferase: HMPREF0409_00600.
Riboflavin => FMN. ATP + Riboflavin <=> ADP + FMN (R00549, EC 2.7.1.26). Catalysed by riboflavin kinase / FMN adenylyltransferase: HMPREF0409_00872.
FMN => FAD. ATP + FMN <=> Diphosphate + FAD (R00161, EC 2.7.7.2). Catalysed by riboflavin kinase / FMN adenylyltransferase: HMPREF0409_00872.
Demethylmenaquinol => Menaquinol. Demethylmenaquinol + S-Adenosyl-L-methionine <=> Menaquinol + S-Adenosyl-L-homocysteine (R09736, EC 2.1.1.163). Catalysed by demethylmenaquinone methyltransferase / 2-methoxy-6-polyprenyl-1,4-benzoquinol methylase: HMPREF0409_01707.
2-Methoxy-6-all-trans-polyprenyl-1,4-benzoquinol => 5-Methoxy-2-methyl-3-(all-trans-polyprenyl)benzene-1,4-diol. S-Adenosyl-L-methionine + 2-Methoxy-6-all-trans-polyprenyl-1,4-benzoquinol <=> S-Adenosyl-L-homocysteine + 5-Methoxy-2-methyl-3-(all-trans-polyprenyl)benzene-1,4-diol (R09737, EC 2.1.1.201). Catalysed by demethylmenaquinone methyltransferase / 2-methoxy-6-polyprenyl-1,4-benzoquinol methylase: HMPREF0409_01707.
Adenosyl cobyrinate a,c diamide => Adenosyl cobyrinate hexaamide. Adenosyl cobyrinate a,c diamide + 4 L-Glutamine + 4 ATP + 4 H2O <=> Adenosyl cobyrinate hexaamide + 4 L-Glutamate + 4 Orthophosphate + 4 ADP (R05225, EC 6.3.5.10). Catalysed by adenosylcobyric acid synthase: HMPREF0409_01981.
Dimethylbenzimidazole => N1-(5-Phospho-alpha-D-ribosyl)-5,6-dimethylbenzimidazole. Nicotinate D-ribonucleotide + Dimethylbenzimidazole <=> Nicotinate + N1-(5-Phospho-alpha-D-ribosyl)-5,6-dimethylbenzimidazole + H+ (R04148, EC 2.4.2.21). Catalysed by nicotinate-nucleotide--dimethylbenzimidazole phosphoribosyltransferase: HMPREF0409_00618.
Adenosine-GDP-cobinamide + alpha-Ribazole => Cobamide coenzyme. Cobamide coenzyme + GMP <=> Adenosine-GDP-cobinamide + alpha-Ribazole (R05223, EC 2.7.8.26). Catalysed by adenosylcobinamide-GDP ribazoletransferase: HMPREF0409_00620.
Dihydropteroate => Dihydrofolate. ATP + Dihydropteroate + L-Glutamate <=> ADP + Orthophosphate + Dihydrofolate (R02237, EC 6.3.2.12, 6.3.2.17). Catalysed by dihydrofolate synthase / folylpolyglutamate synthase: HMPREF0409_00741.
D-4'-Phosphopantothenate => (R)-4'-Phosphopantothenoyl-L-cysteine. CTP + D-4'-Phosphopantothenate + L-Cysteine <=> CMP + Diphosphate + (R)-4'-Phosphopantothenoyl-L-cysteine (R04231, EC 6.3.2.5). Catalysed by phosphopantothenoylcysteine decarboxylase / phosphopantothenate---cysteine ligase: HMPREF0409_00868.
(R)-4'-Phosphopantothenoyl-L-cysteine => Pantetheine 4'-phosphate. (R)-4'-Phosphopantothenoyl-L-cysteine <=> Pantetheine 4'-phosphate + CO2 (R03269, EC 4.1.1.36). Catalysed by phosphopantothenoylcysteine decarboxylase / phosphopantothenate---cysteine ligase: HMPREF0409_00868.
3-Aminopropanal => beta-Alanine. 3-Aminopropanal + NAD+ + H2O <=> beta-Alanine + NADH + H+ (R00904, EC 1.2.1.3). Catalysed by aldehyde dehydrogenase (NAD+): HMPREF0409_00162.
IMP => N6-(1,2-Dicarboxyethyl)-AMP. GTP + IMP + L-Aspartate <=> GDP + Orthophosphate + N6-(1,2-Dicarboxyethyl)-AMP (R01135, EC 6.3.4.4). Catalysed by adenylosuccinate synthase: HMPREF0409_01435.
10-Formyltetrahydrofolate => Tetrahydrofolate. Tetrahydrofolate + Formate + ATP <=> ADP + Orthophosphate + 10-Formyltetrahydrofolate (R00943, EC 6.3.4.3). Catalysed by formate--tetrahydrofolate ligase: HMPREF0409_02000.
4-Amino-4-deoxychorismate => 4-Aminobenzoate. 4-Amino-4-deoxychorismate <=> 4-Aminobenzoate + Pyruvate (R05553, EC 4.1.3.38). Catalysed by 4-amino-4-deoxychorismate lyase: HMPREF0409_01837.
GTP => 7,8-Dihydroneopterin 3'-triphosphate. GTP + H2O <=> 7,8-Dihydroneopterin 3'-triphosphate + Formate (R00424, EC 3.5.4.16). Catalysed by GTP cyclohydrolase IA: HMPREF0409_01881; GTP cyclohydrolase I: HMPREF0409_01019.
Tetrahydrofolate <=> THF-L-glutamate. ATP + Tetrahydrofolate + L-Glutamate <=> ADP + Orthophosphate + THF-L-glutamate (R00942, EC 6.3.2.17). Catalysed by dihydrofolate synthase / folylpolyglutamate synthase: HMPREF0409_00741.
THF-polyglutamate <=> THF-polyglutamate. ATP + THF-polyglutamate(n) + L-Glutamate <=> ADP + Orthophosphate + THF-polyglutamate(n+1) (R04241, EC 6.3.2.17). Catalysed by dihydrofolate synthase / folylpolyglutamate synthase: HMPREF0409_00741.

[Modules complete in this genome]
Coenzyme A biosynthesis, pantothenate => CoA (M00120)
Cobalamin biosynthesis, cobyrinate a,c-diamide => cobalamin (M00122)
Biotin biosynthesis, pimeloyl-ACP/CoA => biotin (M00123)
